One subsystem of v4.1.2 (Halion1/dFBA-Y.lipo), a genome-scale metabolic model of Yarrowia lipolytica: 22 reactions and 15 genes.

reaction | equation | compartment | EC | gene rule | PMID
acetylglutamate kinase | ATP + N-acetyl-L-glutamate -> ADP + N-acetyl-L-gamma-glutamyl phosphate | mitochondrion | 1.2.1.38, 2.7.2.8 | YALI0B17666g | -
N-acetyl-g-glutamyl-phosphate reductase | H+ + N-acetyl-L-gamma-glutamyl phosphate + NADPH -> 2-acetamido-5-oxopentanoate + NADP(+) + phosphate | mitochondrion | 1.2.1.38, 2.7.2.8 | YALI0B17666g | -
acteylornithine transaminase | 2-acetamido-5-oxopentanoate + L-glutamate -> 2-oxoglutarate + N(2)-acetyl-L-ornithine | mitochondrion | 2.6.1.11 | YALI0D22847g | -
L-alanine transaminase | 2-oxoglutarate + L-alanine <-> L-glutamate + pyruvate | mitochondrion | 2.6.1.2 | YALI0D06325g | -
aspartate transaminase | L-glutamate + oxaloacetate -> 2-oxoglutarate + L-aspartate | mitochondrion | 2.6.1.1 | YALI0B02178g or YALI0F29337g | 1482685
L-erythro-4-hydroxyglutamate:2-oxoglutarate aminotransferase | 2-oxoglutarate + erythro-4-hydroxy-L-glutamic acid -> L-glutamate + 4-hydroxy-2-oxoglutarate | mitochondrion | 2.6.1.1 | YALI0B02178g or YALI0F29337g | -
N-acteylglutamate synthase | acetyl-CoA + L-glutamate -> coenzyme A + H+ + N-acetyl-L-glutamate | mitochondrion | 2.3.1.1, 2.3.1.35 | YALI0E13057g | -
ornithine transacetylase | L-glutamate + N(2)-acetyl-L-ornithine -> N-acetyl-L-glutamate + ornithine | mitochondrion | 2.3.1.1, 2.3.1.35 | YALI0E13057g | -
allophanate hydrolase | 3 H+ + H2O + urea-1-carboxylic acid -> 2 ammonium + 2 carbon dioxide | cytoplasm | 3.5.1.54, 6.3.4.6 | YALI0B14619g or YALI0E07271g or YALI0E35156g | -
arginase | H2O + L-arginine -> ornithine + urea | cytoplasm | 3.5.3.1 | YALI0E07535g | -
ornithine carbamoyltransferase | carbamoyl phosphate + ornithine -> H+ + L-citrulline + phosphate | cytoplasm | 2.1.3.3 | YALI0D14894g | -
argininosuccinate synthase | ATP + L-aspartate + L-citrulline <-> (N(omega)-L-arginino)succinic acid + AMP + diphosphate + H+ | cytoplasm | 6.3.4.5 | - | 35347
argininosuccinate lyase | (N(omega)-L-arginino)succinic acid <-> fumarate + L-arginine | cytoplasm | 4.3.2.1 | YALI0D26367g | -
urea carboxylase | ATP + bicarbonate + urea -> ADP + H+ + phosphate + urea-1-carboxylic acid | cytoplasm | 3.5.1.54, 6.3.4.6 | YALI0B14619g or YALI0E07271g or YALI0E35156g | -
aspartate transaminase | 2-oxoglutarate + L-aspartate <-> L-glutamate + oxaloacetate | cytoplasm | 2.6.1.1 | YALI0B02178g or YALI0F29337g | 1859361
glutamate dehydrogenase (NAD) | H2O + L-glutamate + NAD -> 2-oxoglutarate + ammonium + H+ + NADH | cytoplasm | 1.4.1.2 | YALI0E09603g | 14554197
glutamate dehydrogenase (NADP) | 2-oxoglutarate + ammonium + H+ + NADPH -> H2O + L-glutamate + NADP(+) | cytoplasm | 1.4.1.4 | YALI0F17820g | -
glutamine synthetase | ammonium + ATP + L-glutamate -> ADP + H+ + L-glutamine + phosphate | cytoplasm | 6.3.1.2 | YALI0F00506g | 9611819
L-erythro-4-hydroxyglutamate:2-oxoglutarate aminotransferase | 2-oxoglutarate + erythro-4-hydroxy-L-glutamic acid -> L-glutamate + 4-hydroxy-2-oxoglutarate | cytoplasm | 2.6.1.1 | YALI0B02178g or YALI0F29337g | -
aspartate transaminase | 2-oxoglutarate + L-aspartate <-> L-glutamate + oxaloacetate | peroxisome | 2.6.1.1 | YALI0B02178g or YALI0F29337g | 9288922
tyrosine transaminase | 3-(4-hydroxyphenyl)pyruvate + L-glutamate -> 2-oxoglutarate + L-tyrosine | peroxisome | 2.6.1.1 | YALI0B02178g or YALI0F29337g | -
L-erythro-4-hydroxyglutamate:2-oxoglutarate aminotransferase | 2-oxoglutarate + erythro-4-hydroxy-L-glutamic acid -> 4-hydroxy-2-oxoglutarate + L-glutamate | peroxisome | 2.6.1.1 | YALI0B02178g or YALI0F29337g | -

Subsystem: Arginine biosynthesis